Pathway: Integrated stress response (ISR) signaling pathway - Corynebacterium ulcerans 0102
KEGG pathway cue04156
Organism: Corynebacterium ulcerans 0102 (Prokaryotes > Bacteria > Actinomycetota > Corynebacterium)
The steps and any description are KEGG's general ones. This genome's genes are matched to them by orthology.
Class: Cellular Processes > Cell growth and death

## Genes
* dnaK (CULC0102_2121): molecular chaperone DnaK [K04043]
* groEL1 (CULC0102_0576): molecular chaperone [K04077; EC 5.6.1.7]
* groEL2 (CULC0102_2030): chaperonin GroEL [K04077; EC 5.6.1.7]
